AGORA2 Escherichia coli E110019: Transport, periplasmatic (part 3 of 6)
Organism: Escherichia coli E110019
1127 reactions.

reaction | equation | compartment | EC | gene rule | PMID
CRVSM23tepp: beta-glucuronidase reaction product export cerivastatin-M23, periplasmatic | cerivastatin-M23 [cytosol] => cerivastatin-M23 [periplasm] | several | - | - | -
CRVSM23tex: cerivastatin-M23 diffusion extracellular to periplasm | cerivastatin-M23 [extracellular space] <=> cerivastatin-M23 [periplasm] | several | - | - | -
CTBTtex: crotonobetaine diffusion extracellular to periplasm | crotonobetaine [extracellular space] <=> crotonobetaine [periplasm] | several | - | - | -
CTBTtpp: Crotonobetaine transport, periplasmatic | crotonobetaine [cytosol] => crotonobetaine [periplasm] | several | - | - | -
CU2tex: Cu2+ diffusion extracellular to periplasm | Cu2+ [extracellular space] <=> Cu2+ [periplasm] | several | - | - | -
Cuabcpp: Copper transport via ABC system, periplasmatic | ATP [cytosol] + Cu2+ [periplasm] + H2O [cytosol] => ADP [cytosol] + Cu2+ [cytosol] + H+ [cytosol] + phosphate [cytosol] | several | - | - | -
Cut1pp: Copper export via ATPase, periplasmatic | ATP [cytosol] + Cu2+ [cytosol] + H2O [cytosol] => ADP [cytosol] + Cu2+ [periplasm] + H+ [cytosol] + phosphate [cytosol] | several | - | - | -
CVM1GLUCtex: cerivastatin-M1-glucuronide diffusion extracellular to periplasm | cerivastatin-M1-glucuronide [extracellular space] <=> cerivastatin-M1-glucuronide [periplasm] | several | - | - | -
CVM1GLUCt2pp: Glucuronate transport in via proton symport cerivastatin-M1-glucuronide, periplasmatic | cerivastatin-M1-glucuronide [periplasm] + H+ [periplasm] => cerivastatin-M1-glucuronide [cytosol] + H+ [cytosol] | several | - | - | -
CVM23GLUCtex: cerivastatin-M23-glucuronide diffusion extracellular to periplasm | cerivastatin-M23-glucuronide [extracellular space] <=> cerivastatin-M23-glucuronide [periplasm] | several | - | - | -
CVM23GLUCt2pp: Glucuronate transport in via proton symport cerivastatin-M23-glucuronide, periplasmatic | cerivastatin-M23-glucuronide [periplasm] + H+ [periplasm] => cerivastatin-M23-glucuronide [cytosol] + H+ [cytosol] | several | - | - | -
CYTDtex: Cytidine diffusion extracellular to periplasm | Cytidine [extracellular space] <=> Cytidine [periplasm] | several | - | - | -
CYTDt2pp: cytidine transport in via proton symport, periplasmatic | Cytidine [periplasm] + H+ [periplasm] => Cytidine [cytosol] + H+ [cytosol] | several | - | - | -
CYTDt4pp: Cytidine Transport in via Sodium Symport, periplasmatic | Cytidine [periplasm] + Sodium [periplasm] => Cytidine [cytosol] + Sodium [cytosol] | several | - | - | -
CZPtex: Clonazepam diffusion extracellular to periplasm | Clonazepam [extracellular space] <=> Clonazepam [periplasm] | several | - | - | -
DAA_GLCtex: Deaminated Amiodarone Glucuronide (M14) diffusion extracellular to periplasm | Deaminated Amiodarone Glucuronide (M14) [extracellular space] <=> Deaminated Amiodarone Glucuronide (M14) [periplasm] | several | - | - | -
DAA_GLCt2pp: Glucuronate transport in via proton symport Deaminated Amiodarone Glucuronide (M14), periplasmatic | Deaminated Amiodarone Glucuronide (M14) [periplasm] + H+ [periplasm] => Deaminated Amiodarone Glucuronide (M14) [cytosol] + H+ [cytosol] | several | - | - | -
DAAtepp: beta-glucuronidase reaction product export Deaminated Amiodarone (M5), periplasmatic | Deaminated Amiodarone (M5) [cytosol] => Deaminated Amiodarone (M5) [periplasm] | several | - | - | -
DAAtex: Deaminated Amiodarone (M5) diffusion extracellular to periplasm | Deaminated Amiodarone (M5) [extracellular space] <=> Deaminated Amiodarone (M5) [periplasm] | several | - | - | -
DAD_2tex: 2-deoxyadenosine diffusion extracellular to periplasm | 2-deoxyadenosine [extracellular space] <=> 2-deoxyadenosine [periplasm] | several | - | - | -
DADNt2rpp: deoxyadenosine transport in via proton symport reversible, periplasmatic | 2-deoxyadenosine [periplasm] + H+ [periplasm] <=> 2-deoxyadenosine [cytosol] + H+ [cytosol] | several | - | - | -
DCF_GLCtex: Diclofenac Acyl Glucuronide diffusion extracellular to periplasm | Diclofenac Acyl Glucuronide [extracellular space] <=> Diclofenac Acyl Glucuronide [periplasm] | several | - | - | -
DCF_GLCt2pp: Glucuronate transport in via proton symport Diclofenac Acyl Glucuronide, periplasmatic | Diclofenac Acyl Glucuronide [periplasm] + H+ [periplasm] => Diclofenac Acyl Glucuronide [cytosol] + H+ [cytosol] | several | - | - | -
DCFtepp: beta-glucuronidase reaction product export Diclofenac, periplasmatic | Diclofenac [cytosol] => Diclofenac [periplasm] | several | - | - | -
DCFtex: Diclofenac diffusion extracellular to periplasm | Diclofenac [extracellular space] <=> Diclofenac [periplasm] | several | - | - | -
DCHACtex: deoxycholic acid diffusion extracellular to periplasm | deoxycholic acid [extracellular space] <=> deoxycholic acid [periplasm] | several | - | - | -
DCYTtex: Deoxycytidine diffusion extracellular to periplasm | Deoxycytidine [extracellular space] <=> Deoxycytidine [periplasm] | several | - | - | -
DCYTt2rpp: deoxycytidine transport in via proton symport reversible, periplasmatic | Deoxycytidine [periplasm] + H+ [periplasm] <=> Deoxycytidine [cytosol] + H+ [cytosol] | several | - | - | -
DDEA_GLCtex: Di-N-Desethylamiodarone Glucuronide Conjugate (DDEA_Glc)  diffusion extracellular to periplasm | Di-N-Desethylamiodarone Glucuronide Conjugate (DDEA_Glc) [extracellular space] <=> Di-N-Desethylamiodarone Glucuronide Conjugate (DDEA_Glc) [periplasm] | several | - | - | -
DDEA_GLCt2pp: Glucuronate transport in via proton symport Di-N-Desethylamiodarone Glucuronide Conjugate (DDEA_Glc), periplasmatic | Di-N-Desethylamiodarone Glucuronide Conjugate (DDEA_Glc) [periplasm] + H+ [periplasm] => Di-N-Desethylamiodarone Glucuronide Conjugate (DDEA_Glc) [cytosol] + H+ [cytosol] | several | - | - | -
DDEAtepp: beta-glucuronidase reaction product export Di-N-Desethylamiodarone (DDEA), periplasmatic | Di-N-Desethylamiodarone (DDEA) [cytosol] => Di-N-Desethylamiodarone (DDEA) [periplasm] | several | - | - | -
DDEAtex: Di-N-Desethylamiodarone (DDEA)  diffusion extracellular to periplasm | Di-N-Desethylamiodarone (DDEA) [extracellular space] <=> Di-N-Desethylamiodarone (DDEA) [periplasm] | several | - | - | -
DES_ASTZL_GLCtex: Desmethylastemozole Glucuronide diffusion extracellular to periplasm | Desmethylastemozole Glucuronide [extracellular space] <=> Desmethylastemozole Glucuronide [periplasm] | several | - | - | -
DES_ASTZL_GLCt2pp: Glucuronate transport in via proton symport Desmethylastemozole Glucuronide, periplasmatic | Desmethylastemozole Glucuronide [periplasm] + H+ [periplasm] => Desmethylastemozole Glucuronide [cytosol] + H+ [cytosol] | several | - | - | -
DES_ASTZLtepp: beta-glucuronidase reaction product export Desmethylastemizole, periplasmatic | Desmethylastemizole [cytosol] => Desmethylastemizole [periplasm] | several | - | - | -
DES_ASTZLtex: Desmethylastemizole diffusion extracellular to periplasm | Desmethylastemizole [extracellular space] <=> Desmethylastemizole [periplasm] | several | - | - | -
DFDCYTDtex: Gemcitabine diffusion extracellular to periplasm | Gemcitabine [extracellular space] <=> Gemcitabine [periplasm] | several | - | - | -
DFDCYTDDepp: Cytidine Deaminase (Gemcitabine), periplasmatic | Gemcitabine + H2O + H+ => 2,2-Difluorodeoxyuridine + Ammonium | periplasm | - | - | -
DFDURItex: 2,2-Difluorodeoxyuridine diffusion extracellular to periplasm | 2,2-Difluorodeoxyuridine [extracellular space] <=> 2,2-Difluorodeoxyuridine [periplasm] | several | - | - | -
DGCHOLtex: glycochenodeoxycholate diffusion extracellular to periplasm | glycochenodeoxycholate [extracellular space] <=> glycochenodeoxycholate [periplasm] | several | - | - | -
DGSNtex: Deoxyguanosine diffusion extracellular to periplasm | Deoxyguanosine [extracellular space] <=> Deoxyguanosine [periplasm] | several | - | - | -
DGSNt2pp: deoxyguanosine transport in via proton symport, periplasmatic | Deoxyguanosine [periplasm] + H+ [periplasm] => Deoxyguanosine [cytosol] + H+ [cytosol] | several | - | - | -
DHPPPNtex: 3-(2,3-Dihydroxyphenyl)propanoate diffusion extracellular to periplasm | 3-(2,3-Dihydroxyphenyl)propanoate [extracellular space] <=> 3-(2,3-Dihydroxyphenyl)propanoate [periplasm] | several | - | - | -
DHPPPNt2rpp: 3-(2,3-Dihydroxyphenyl)propanoate transport in via proton symport reversible, periplasmatic | 3-(2,3-Dihydroxyphenyl)propanoate [periplasm] + H+ [periplasm] <=> 3-(2,3-Dihydroxyphenyl)propanoate [cytosol] + H+ [cytosol] | several | - | - | -
DIGOXIN_GLCtex: Digoxin 16-Glucuronide diffusion extracellular to periplasm | Digoxin 16-Glucuronide [extracellular space] <=> Digoxin 16-Glucuronide [periplasm] | several | - | - | -
DIGOXIN_GLCt2pp: Glucuronate transport in via proton symport Digoxin 16-Glucuronide, periplasmatic | Digoxin 16-Glucuronide [periplasm] + H+ [periplasm] => Digoxin 16-Glucuronide [cytosol] + H+ [cytosol] | several | - | - | -
DIGOXINtepp: beta-glucuronidase reaction product export Digoxin, periplasmatic | Digoxin [cytosol] => Digoxin [periplasm] | several | - | - | -
DIGOXINtex: Digoxin diffusion extracellular to periplasm | Digoxin [extracellular space] <=> Digoxin [periplasm] | several | - | - | -
DINtex: Deoxyinosine diffusion extracellular to periplasm | Deoxyinosine [extracellular space] <=> Deoxyinosine [periplasm] | several | - | - | -
DINSt2pp: deoxyinosine transport in via proton symport, periplasmatic | Deoxyinosine [periplasm] + H+ [periplasm] => Deoxyinosine [cytosol] + H+ [cytosol] | several | - | - | -
DLB_GLCtex: Deleobuvir Glucuronide diffusion extracellular to periplasm | Deleobuvir Glucuronide [extracellular space] <=> Deleobuvir Glucuronide [periplasm] | several | - | - | -
DLB_GLCt2pp: Glucuronate transport in via proton symport Deleobuvir Glucuronide, periplasmatic | Deleobuvir Glucuronide [periplasm] + H+ [periplasm] => Deleobuvir Glucuronide [cytosol] + H+ [cytosol] | several | - | - | -
DLBtepp: beta-glucuronidase reaction product export Deleobuvir, periplasmatic | Deleobuvir [cytosol] => Deleobuvir [periplasm] | several | - | - | -
DLBtex: Deleobuvir diffusion extracellular to periplasm | Deleobuvir [extracellular space] <=> Deleobuvir [periplasm] | several | - | - | -
DMAtex: Dimethylamine diffusion extracellular to periplasm | Dimethylamine [extracellular space] <=> Dimethylamine [periplasm] | several | - | - | -
DMAt2rpp: Dimethylamine transport via proton symport, reversible, periplasmatic | Dimethylamine [periplasm] + H+ [periplasm] <=> Dimethylamine [cytosol] + H+ [cytosol] | several | - | - | -
DNPZ_5DEStepp: beta-glucuronidase reaction product export 5-O-Desmethyl Donepezil, periplasmatic | 5-O-Desmethyl Donepezil [cytosol] => 5-O-Desmethyl Donepezil [periplasm] | several | - | - | -
DNPZ_5DEStex: 5-O-Desmethyl Donepezil diffusion extracellular to periplasm | 5-O-Desmethyl Donepezil [extracellular space] <=> 5-O-Desmethyl Donepezil [periplasm] | several | - | - | -
DNPZ_6DEStepp: beta-glucuronidase reaction product export 6-O-Desmethyldonepezil, periplasmatic | 6-O-Desmethyldonepezil [cytosol] => 6-O-Desmethyldonepezil [periplasm] | several | - | - | -
DNPZ_6DEStex: 6-O-Desmethyldonepezil diffusion extracellular to periplasm | 6-O-Desmethyldonepezil [extracellular space] <=> 6-O-Desmethyldonepezil [periplasm] | several | - | - | -
DNPZ_M11tex: Donepezil Metabolite M11 diffusion extracellular to periplasm | Donepezil Metabolite M11 [extracellular space] <=> Donepezil Metabolite M11 [periplasm] | several | - | - | -
DNPZ_M11t2pp: Glucuronate transport in via proton symport Donepezil Metabolite M11, periplasmatic | Donepezil Metabolite M11 [periplasm] + H+ [periplasm] => Donepezil Metabolite M11 [cytosol] + H+ [cytosol] | several | - | - | -
DNPZ_M12tex: Donepezil Metabolite M12 diffusion extracellular to periplasm | Donepezil Metabolite M12 [extracellular space] <=> Donepezil Metabolite M12 [periplasm] | several | - | - | -
DNPZ_M12t2pp: Glucuronate transport in via proton symport Donepezil Metabolite M12, periplasmatic | Donepezil Metabolite M12 [periplasm] + H+ [periplasm] => Donepezil Metabolite M12 [cytosol] + H+ [cytosol] | several | - | - | -
DNPZ_M13tex: Donepezil Metabolite M13 diffusion extracellular to periplasm | Donepezil Metabolite M13 [extracellular space] <=> Donepezil Metabolite M13 [periplasm] | several | - | - | -
DNPZ_M13t2pp: Glucuronate transport in via proton symport Donepezil Metabolite M13, periplasmatic | Donepezil Metabolite M13 [periplasm] + H+ [periplasm] => Donepezil Metabolite M13 [cytosol] + H+ [cytosol] | several | - | - | -
DNPZ_M14tex: Donepezil Metabolite M14 diffusion extracellular to periplasm | Donepezil Metabolite M14 [extracellular space] <=> Donepezil Metabolite M14 [periplasm] | several | - | - | -
DNPZ_M14t2pp: Glucuronate transport in via proton symport Donepezil Metabolite M14, periplasmatic | Donepezil Metabolite M14 [periplasm] + H+ [periplasm] => Donepezil Metabolite M14 [cytosol] + H+ [cytosol] | several | - | - | -
DNPZ_M9tepp: beta-glucuronidase reaction product export Donepezil Metabolite M9, periplasmatic | Donepezil Metabolite M9 [cytosol] => Donepezil Metabolite M9 [periplasm] | several | - | - | -
DNPZ_M9tex: Donepezil Metabolite M9 diffusion extracellular to periplasm | Donepezil Metabolite M9 [extracellular space] <=> Donepezil Metabolite M9 [periplasm] | several | - | - | -
DOH_ETR_GLCtex: Etravarine Dihydroxylated Glucuronide diffusion extracellular to periplasm | Etravarine Dihydroxylated Glucuronide [extracellular space] <=> Etravarine Dihydroxylated Glucuronide [periplasm] | several | - | - | -
DOH_ETR_GLCt2pp: Glucuronate transport in via proton symport Etravarine Dihydroxylated Glucuronide, periplasmatic | Etravarine Dihydroxylated Glucuronide [periplasm] + H+ [periplasm] => Etravarine Dihydroxylated Glucuronide [cytosol] + H+ [cytosol] | several | - | - | -
DOH_ETRtepp: beta-glucuronidase reaction product export Etravarine Dihydroxylated (M4  M5  M6), periplasmatic | Etravarine Dihydroxylated (M4, M5, M6) [cytosol] => Etravarine Dihydroxylated (M4, M5, M6) [periplasm] | several | - | - | -
DOH_ETRtex: Etravarine Dihydroxylated (M4, M5, M6) diffusion extracellular to periplasm | Etravarine Dihydroxylated (M4, M5, M6) [extracellular space] <=> Etravarine Dihydroxylated (M4, M5, M6) [periplasm] | several | - | - | -
DOH_VCZ_GLCtex: Dihydroxyvoriconazole Glucuronide diffusion extracellular to periplasm | Dihydroxyvoriconazole Glucuronide [extracellular space] <=> Dihydroxyvoriconazole Glucuronide [periplasm] | several | - | - | -
DOH_VCZ_GLCt2pp: Glucuronate transport in via proton symport Dihydroxyvoriconazole Glucuronide, periplasmatic | Dihydroxyvoriconazole Glucuronide [periplasm] + H+ [periplasm] => Dihydroxyvoriconazole Glucuronide [cytosol] + H+ [cytosol] | several | - | - | -
DOH_VCZtepp: beta-glucuronidase reaction product export Dihydroxyvoriconazole, periplasmatic | Dihydroxyvoriconazole [cytosol] => Dihydroxyvoriconazole [periplasm] | several | - | - | -
DOH_VCZtex: Dihydroxyvoriconazole diffusion extracellular to periplasm | Dihydroxyvoriconazole [extracellular space] <=> Dihydroxyvoriconazole [periplasm] | several | - | - | -
DRIBtex: 2-deoxy-D-ribose diffusion extracellular to periplasm | 2-deoxy-D-ribose [extracellular space] <=> 2-deoxy-D-ribose [periplasm] | several | - | - | -
DRIBabcpp: Deoxyribose transport via ABC system, periplasmatic | ATP [cytosol] + 2-deoxy-D-ribose [periplasm] + H2O [cytosol] => ADP [cytosol] + 2-deoxy-D-ribose [cytosol] + H+ [cytosol] + phosphate [cytosol] | several | - | - | -
DURItex: Deoxyuridine diffusion extracellular to periplasm | Deoxyuridine [extracellular space] <=> Deoxyuridine [periplasm] | several | - | - | -
DURIt2pp: deoxyuridine transport in via proton symport, periplasmatic | Deoxyuridine [periplasm] + H+ [periplasm] => Deoxyuridine [cytosol] + H+ [cytosol] | several | - | - | -
DXO_GLCtex: Dextrorphan O-Glucuronide diffusion extracellular to periplasm | Dextrorphan O-Glucuronide [extracellular space] <=> Dextrorphan O-Glucuronide [periplasm] | several | - | - | -
DXO_GLCt2pp: Glucuronate transport in via proton symport Dextrorphan O-Glucuronide, periplasmatic | Dextrorphan O-Glucuronide [periplasm] + H+ [periplasm] => Dextrorphan O-Glucuronide [cytosol] + H+ [cytosol] | several | - | - | -
DXOtepp: beta-glucuronidase reaction product export Dextrorphan, periplasmatic | Dextrorphan [cytosol] => Dextrorphan [periplasm] | several | - | - | -
DXOtex: Dextrorphan diffusion extracellular to periplasm | Dextrorphan [extracellular space] <=> Dextrorphan [periplasm] | several | - | - | -
EFV_GLCtex: Efavirenz Glucuronide diffusion extracellular to periplasm | Efavirenz Glucuronide [extracellular space] <=> Efavirenz Glucuronide [periplasm] | several | - | - | -
EFV_GLCt2pp: Glucuronate transport in via proton symport Efavirenz Glucuronide, periplasmatic | Efavirenz Glucuronide [periplasm] + H+ [periplasm] => Efavirenz Glucuronide [cytosol] + H+ [cytosol] | several | - | - | -
EFVtepp: beta-glucuronidase reaction product export Efavirenz, periplasmatic | Efavirenz [cytosol] => Efavirenz [periplasm] | several | - | - | -
EFVtex: Efavirenz diffusion extracellular to periplasm | Efavirenz [extracellular space] <=> Efavirenz [periplasm] | several | - | - | -
ELTR_GLCtex: Eltrombopag Glucuronide (M2) diffusion extracellular to periplasm | Eltrombopag Glucuronide (M2) [extracellular space] <=> Eltrombopag Glucuronide (M2) [periplasm] | several | - | - | -
ELTR_GLCt2pp: Glucuronate transport in via proton symport Eltrombopag Glucuronide (M2), periplasmatic | Eltrombopag Glucuronide (M2) [periplasm] + H+ [periplasm] => Eltrombopag Glucuronide (M2) [cytosol] + H+ [cytosol] | several | - | - | -
ELTR_M3tex: Eltrombopag M3 (Glucuronide Conjugate) diffusion extracellular to periplasm | Eltrombopag M3 (Glucuronide Conjugate) [extracellular space] <=> Eltrombopag M3 (Glucuronide Conjugate) [periplasm] | several | - | - | -
ELTR_M3t2pp: Glucuronate transport in via proton symport Eltrombopag M3 (Glucuronide Conjugate), periplasmatic | Eltrombopag M3 (Glucuronide Conjugate) [periplasm] + H+ [periplasm] => Eltrombopag M3 (Glucuronide Conjugate) [cytosol] + H+ [cytosol] | several | - | - | -
ELTR_M4tex: Eltrombopag M4 (Glucuronide Conjugate) diffusion extracellular to periplasm | Eltrombopag M4 (Glucuronide Conjugate) [extracellular space] <=> Eltrombopag M4 (Glucuronide Conjugate) [periplasm] | several | - | - | -
ELTR_M4t2pp: Glucuronate transport in via proton symport Eltrombopag M4 (Glucuronide Conjugate), periplasmatic | Eltrombopag M4 (Glucuronide Conjugate) [periplasm] + H+ [periplasm] => Eltrombopag M4 (Glucuronide Conjugate) [cytosol] + H+ [cytosol] | several | - | - | -
ELTRtepp: beta-glucuronidase reaction product export Eltrombopag, periplasmatic | Eltrombopag [cytosol] => Eltrombopag [periplasm] | several | - | - | -
ELTRtex: Eltrombopag diffusion extracellular to periplasm | Eltrombopag [extracellular space] <=> Eltrombopag [periplasm] | several | - | - | -
ESTRADIOLGLCtex: 17beta-estradiol 3-glucosiduronic acid diffusion extracellular to periplasm | 17beta-estradiol 3-glucosiduronic acid [extracellular space] <=> 17beta-estradiol 3-glucosiduronic acid [periplasm] | several | - | - | -
ESTRADIOLGLCt2ipp: Glucuronate transport in via proton symport estradiol-17-glucuronide, periplasmatic | 17beta-estradiol 3-glucosiduronic acid [periplasm] + H+ [periplasm] => 17beta-estradiol 3-glucosiduronic acid [cytosol] + H+ [cytosol] | several | - | - | -
ESTRADIOLtepp: beta-glucuronidase reaction product export estradiol, periplasmatic | Estradiol c [cytosol] => Estradiol c [periplasm] | several | - | - | -
ESTRADIOLtex: estradiol diffusion extracellular to periplasm | Estradiol c [extracellular space] <=> Estradiol c [periplasm] | several | - | - | -
ESTRIOLGLCtex: 16-Glucuronide-estriol diffusion extracellular to periplasm | 16-Glucuronide-estriol [extracellular space] <=> 16-Glucuronide-estriol [periplasm] | several | - | - | -
ESTRIOLGLCt2pp: Glucuronate transport in via proton symport estriol-16-glucuronide, periplasmatic | 16-Glucuronide-estriol [periplasm] + H+ [periplasm] => 16-Glucuronide-estriol [cytosol] + H+ [cytosol] | several | - | - | -
ESTRIOLtepp: beta-glucuronidase reaction product export estriol, periplasmatic | Estriol c [cytosol] => Estriol c [periplasm] | several | - | - | -
ESTRIOLtex: estriol diffusion extracellular to periplasm | Estriol c [extracellular space] <=> Estriol c [periplasm] | several | - | - | -
ESTRONEGLCtex: estrone 3-glucosiduronic acid diffusion extracellular to periplasm | estrone 3-glucosiduronic acid [extracellular space] <=> estrone 3-glucosiduronic acid [periplasm] | several | - | - | -
ESTRONEGLCt2pp: Glucuronate transport in via proton symport Estrone-3-glucuronide, periplasmatic | estrone 3-glucosiduronic acid [periplasm] + H+ [periplasm] => estrone 3-glucosiduronic acid [cytosol] + H+ [cytosol] | several | - | - | -
ESTRONEtex: estrone diffusion extracellular to periplasm | Estrone cytosol [extracellular space] <=> Estrone cytosol [periplasm] | several | - | - | -
ESTRONEtpp: beta-glucuronidase reaction product export estrone, periplasmatic | Estrone cytosol [cytosol] => Estrone cytosol [periplasm] | several | - | - | -
ETHAtex: etha[c] diffusion extracellular to periplasm | Ethanolamine [extracellular space] <=> Ethanolamine [periplasm] | several | - | - | -
ETHAt2pp: Ethanolamine transport in via proton symport, periplasmatic | Ethanolamine [periplasm] + H+ [periplasm] => Ethanolamine [cytosol] + H+ [cytosol] | several | - | - | -
ETHSO3tex: ethanesulfonate diffusion extracellular to periplasm | ethanesulfonate [extracellular space] <=> ethanesulfonate [periplasm] | several | - | - | -
ETHSO3abcpp: ethanesulfonate transport via ABC system, periplasmatic | ATP [cytosol] + ethanesulfonate [periplasm] + H2O [cytosol] => ADP [cytosol] + ethanesulfonate [cytosol] + H+ [cytosol] + phosphate [cytosol] | several | - | - | -
ETOHtex: ethanol diffusion extracellular to periplasm | Ethanol [extracellular space] <=> Ethanol [periplasm] | several | - | - | -
ETOHt2rpp: ethanol reversible transport via proton symport, periplasmatic | Ethanol [periplasm] + H+ [periplasm] <=> Ethanol [cytosol] + H+ [cytosol] | several | - | - | -
EZTMB_GLCtex: Ezetimibe Glucuronide diffusion extracellular to periplasm | Ezetimibe Glucuronide [extracellular space] <=> Ezetimibe Glucuronide [periplasm] | several | - | - | -
EZTMB_GLCt2pp: Glucuronate transport in via proton symport Ezetimibe Glucuronide, periplasmatic | Ezetimibe Glucuronide [periplasm] + H+ [periplasm] => Ezetimibe Glucuronide [cytosol] + H+ [cytosol] | several | - | - | -
EZTMBtepp: beta-glucuronidase reaction product export Ezetimibe, periplasmatic | Ezetimibe [cytosol] => Ezetimibe [periplasm] | several | - | - | -
EZTMBtex: Ezetimibe diffusion extracellular to periplasm | Ezetimibe [extracellular space] <=> Ezetimibe [periplasm] | several | - | - | -
FALDtex: formaldehyde diffusion extracellular to periplasm | formaldehyde [extracellular space] <=> formaldehyde [periplasm] | several | - | - | -
r1421pp: Free Diffusion, periplasmatic | formaldehyde [periplasm] <=> formaldehyde [cytosol] | several | - | - | -
FCSNtex: 5-Fluorocytosine diffusion extracellular to periplasm | 5-Fluorocytosine [extracellular space] <=> 5-Fluorocytosine [periplasm] | several | - | - | -
FE2tex: Fe2+ diffusion extracellular to periplasm | Fe2+ [extracellular space] <=> Fe2+ [periplasm] | several | - | - | -
FE2abcpp: iron (II) transport via ABC system, periplasmatic | ATP [cytosol] + Fe2+ [periplasm] + H2O [cytosol] => ADP [cytosol] + Fe2+ [cytosol] + H+ [cytosol] + phosphate [cytosol] | several | - | - | -
FE3tex: Fe3+ diffusion extracellular to periplasm | Fe3+ [extracellular space] <=> Fe3+ [periplasm] | several | - | - | -
FE3abcpp: iron (III) transport via ABC system, periplasmatic | ATP [cytosol] + Fe3+ [periplasm] + H2O [cytosol] => ADP [cytosol] + Fe3+ [cytosol] + H+ [cytosol] + phosphate [cytosol] | several | 3.6.3.30 | - | -
FE3t4pp: iron III transport, periplasmatic | Fe3+ [periplasm] => Fe3+ [cytosol] | several | - | - | -
FECRMtex: Ferrichrome diffusion extracellular to periplasm | Ferrichrome [extracellular space] <=> Ferrichrome [periplasm] | several | - | - | -
FECRMabcpp: Ferrichrome transport via ABC module, periplasmatic | ATP [cytosol] + Ferrichrome [periplasm] + H2O [cytosol] => ADP [cytosol] + Ferrichrome [cytosol] + H+ [cytosol] + phosphate [cytosol] | several | 3.6.3.34 | - | -
FOLtepp: Folate secretion, periplasmatic | Folate [cytosol] => Folate [periplasm] | several | - | - | -
FOLtex: Folate diffusion extracellular to periplasm | Folate [extracellular space] <=> Folate [periplasm] | several | - | - | -
FORtex: Formate diffusion extracellular to periplasm | Formate [extracellular space] <=> Formate [periplasm] | several | - | - | -
FORt2rpp: formate transport in via proton symport, periplasmatic | Formate [periplasm] + H+ [periplasm] <=> Formate [cytosol] + H+ [cytosol] | several | - | - | -
FRUURtex: D-Fructuronate diffusion extracellular to periplasm | D-Fructuronate [extracellular space] <=> D-Fructuronate [periplasm] | several | - | - | -
FRUURt2rpp: D-fructuronate transport via proton symport, reversible, periplasmatic | D-Fructuronate [periplasm] + H+ [periplasm] <=> D-Fructuronate [cytosol] + H+ [cytosol] | several | - | - | -
FRUtex: D-Fructose diffusion extracellular to periplasm | D-Fructose [extracellular space] <=> D-Fructose [periplasm] | several | - | - | -
FRUptspp: D-fructose transport via PEP:Pyr PTS, periplasmatic | D-Fructose [periplasm] + Phosphoenolpyruvate [cytosol] => D-Fructose 1-phosphate [cytosol] + Pyruvate [cytosol] | several | - | - | -
FUC1P_Ltex: L-Fucose 1-phosphate diffusion extracellular to periplasm | L-Fucose 1-phosphate [extracellular space] <=> L-Fucose 1-phosphate [periplasm] | several | - | - | -
F1PPtpp: Fucose 1-phosphate transport via phosphate antiport, periplasmatic | L-Fucose 1-phosphate [periplasm] + 2 phosphate [cytosol] <=> L-Fucose 1-phosphate [cytosol] + 2 phosphate [periplasm] | several | - | - | -
FUMtex: Fumarate diffusion extracellular to periplasm | Fumarate [extracellular space] <=> Fumarate [periplasm] | several | - | - | -
FUMt2_2pp: Fumarate transport via proton symport (2 H), periplasmatic | Fumarate [periplasm] + 2 H+ [periplasm] => Fumarate [cytosol] + 2 H+ [cytosol] | several | - | - | -
FUMtpp: Fumarate transport via diffusion, periplasmatic | Fumarate [cytosol] <=> Fumarate [periplasm] | several | - | - | -
FUMt2pp: fumarate irreversible transport via symport, periplasmatic | Fumarate [periplasm] + H+ [periplasm] => Fumarate [cytosol] + H+ [cytosol] | several | - | - | -
FVSGLUCtex: fluvstatin-glucuronide diffusion extracellular to periplasm | fluvstatin-glucuronide [extracellular space] <=> fluvstatin-glucuronide [periplasm] | several | - | - | -
FVSGLUCt2pp: Glucuronate transport in via proton symport fluvstatin-glucuronide, periplasmatic | fluvstatin-glucuronide [periplasm] + H+ [periplasm] => fluvstatin-glucuronide [cytosol] + H+ [cytosol] | several | - | - | -
FVSTETGLUtex: des-isopropyl-dihydro-fluvastatin-tetranor-glucuronide diffusion extracellular to periplasm | des-isopropyl-dihydro-fluvastatin-tetranor-glucuronide [extracellular space] <=> des-isopropyl-dihydro-fluvastatin-tetranor-glucuronide [periplasm] | several | - | - | -
FVSTETGLUt2pp: Glucuronate transport in via proton symport des-isopropyl-dihydro-fluvastatin-tetranor-glucuronide, periplasmatic | des-isopropyl-dihydro-fluvastatin-tetranor-glucuronide [periplasm] + H+ [periplasm] => des-isopropyl-dihydro-fluvastatin-tetranor-glucuronide [cytosol] + H+ [cytosol] | several | - | - | -
FVSTETtepp: beta-glucuronidase reaction product export des-isopropyl-dihydro-fluvastatin-tetranor, periplasmatic | des-isopropyl-dihydro-fluvastatin-tetranor [cytosol] => des-isopropyl-dihydro-fluvastatin-tetranor [periplasm] | several | - | - | -
FVSTETtex: des-isopropyl-dihydro-fluvastatin-tetranor diffusion extracellular to periplasm | des-isopropyl-dihydro-fluvastatin-tetranor [extracellular space] <=> des-isopropyl-dihydro-fluvastatin-tetranor [periplasm] | several | - | - | -
FVStepp: beta-glucuronidase reaction product export fluvastatin, periplasmatic | fluvastatin [cytosol] => fluvastatin [periplasm] | several | - | - | -
FVStex: fluvastatin diffusion extracellular to periplasm | fluvastatin [extracellular space] <=> fluvastatin [periplasm] | several | - | - | -
G6Ptex: D-Glucose 6-phosphate diffusion extracellular to periplasm | D-Glucose 6-phosphate [extracellular space] <=> D-Glucose 6-phosphate [periplasm] | several | - | - | -
G6Pt6_2pp: Glucose-6-phosphate transport via phosphate antiport, periplasmatic | D-Glucose 6-phosphate [periplasm] + 2 phosphate [cytosol] => D-Glucose 6-phosphate [cytosol] + 2 phosphate [periplasm] | several | - | - | -
GALCTN_Dtex: D-Galactonate diffusion extracellular to periplasm | D-Galactonate [extracellular space] <=> D-Galactonate [periplasm] | several | - | - | -
GALCTNt2rpp: D-galactonate transport via proton symport, reversible, periplasmatic | D-Galactonate [periplasm] + H+ [periplasm] <=> D-Galactonate [cytosol] + H+ [cytosol] | several | - | - | -
GALCT_Dtex: D-Galactarate diffusion extracellular to periplasm | D-Galactarate [extracellular space] <=> D-Galactarate [periplasm] | several | - | - | -
GALACtpp: galactarate transport in via proton symport, periplasmatic | D-Galactarate [periplasm] + H+ [periplasm] <=> D-Galactarate [cytosol] + H+ [cytosol] | several | - | - | -
GALTtex: galactitol diffusion extracellular to periplasm | galactitol [extracellular space] <=> galactitol [periplasm] | several | - | - | -
GALTptspp: Galactitol transport via PEP:Pyr PTS, periplasmatic | galactitol [periplasm] + Phosphoenolpyruvate [cytosol] => Galactitol 1-phosphate [cytosol] + Pyruvate [cytosol] | several | - | - | -
GALURt2rpp: galacturonate transport in via proton symport, periplasmatic | D-Galacturonate [cytosol] + H+ [cytosol] <=> D-Galacturonate [periplasm] + H+ [periplasm] | several | - | - | -
GALURtex: D-Galacturonate diffusion extracellular to periplasm | D-Galacturonate [extracellular space] <=> D-Galacturonate [periplasm] | several | - | - | -
GALtex: D-Galactose diffusion extracellular to periplasm | D-Galactose [extracellular space] <=> D-Galactose [periplasm] | several | - | - | -
GALabcpp: D-galactose transport via ABC system, periplasmatic | ATP [cytosol] + D-Galactose [periplasm] + H2O [cytosol] => ADP [cytosol] + D-Galactose [cytosol] + H+ [cytosol] + phosphate [cytosol] | several | 3.6.3.17 | - | -
GALt1rpp: Galactose Transport (Uniport), periplasmatic | D-Galactose [periplasm] <=> D-Galactose [cytosol] | several | - | - | -
GALt2_2ipp: D-Galactose Transport via Proton Symport, periplasmatic | D-Galactose [periplasm] + 2 H+ [periplasm] => D-Galactose [cytosol] + 2 H+ [cytosol] | several | - | - | -
GAMtex: D-Glucosamine diffusion extracellular to periplasm | D-Glucosamine [extracellular space] <=> D-Glucosamine [periplasm] | several | - | - | -
GAMptspp: D-glucosamine transport via PEP:Pyr PTS, periplasmatic | D-Glucosamine [periplasm] + Phosphoenolpyruvate [cytosol] => D-Glucosamine 6-phosphate [cytosol] + Pyruvate [cytosol] | several | - | - | -
GBBTNtpp: gamma-butyrobetaine transport, periplasmatic | gamma-butyrobetaine [cytosol] => gamma-butyrobetaine [periplasm] | several | - | - | -
GCHOLAtex: Glycocholate diffusion extracellular to periplasm | glycocholate [extracellular space] <=> glycocholate [periplasm] | several | - | - | -
GLC3MEACPtex: glucuronide-conjugate of 3-methoxy-acetaminophen diffusion extracellular to periplasm | glucuronide-conjugate of 3-methoxy-acetaminophen [extracellular space] <=> glucuronide-conjugate of 3-methoxy-acetaminophen [periplasm] | several | - | - | -
GLC3MEACPt2pp: Glucuronate transport in via proton symport glucuronide-conjugate of 3-methoxy-acetaminophen, periplasmatic | glucuronide-conjugate of 3-methoxy-acetaminophen [periplasm] + H+ [periplasm] => glucuronide-conjugate of 3-methoxy-acetaminophen [cytosol] + H+ [cytosol] | several | - | - | -
GLCNtex: D-gluconate diffusion extracellular to periplasm | D-gluconate [extracellular space] <=> D-gluconate [periplasm] | several | - | - | -
GLCNt2rpp: D-gluconate transport via proton symport, reversible, periplasmatic | D-gluconate [periplasm] + H+ [periplasm] <=> D-gluconate [cytosol] + H+ [cytosol] | several | - | - | -
GLCRtex: D-glucarate(2-) diffusion extracellular to periplasm | D-glucarate(2-) [extracellular space] <=> D-glucarate(2-) [periplasm] | several | - | - | -
GLCRt2pp: glucarate transport in via proton symport, periplasmatic | D-glucarate(2-) [periplasm] + H+ [periplasm] <=> D-glucarate(2-) [cytosol] + H+ [cytosol] | several | - | - | -
GLCURtex: D-glucuronate diffusion extracellular to periplasm | D-glucuronate [extracellular space] <=> D-glucuronate [periplasm] | several | - | - | -
GLCURt2rpp: glucuronate transport in via proton symport, periplasmatic | D-glucuronate [periplasm] + H+ [periplasm] <=> D-glucuronate [cytosol] + H+ [cytosol] | several | - | - | -
GLC_Dtex: D-glucose diffusion extracellular to periplasm | D-glucose [extracellular space] <=> D-glucose [periplasm] | several | - | - | -
GLCabcpp: D-glucose transport via ABC system, periplasmatic | ATP [cytosol] + D-glucose [periplasm] + H2O [cytosol] => ADP [cytosol] + D-glucose [cytosol] + H+ [cytosol] + phosphate [cytosol] | several | 3.6.3.17 | - | -
GLCptspp: D-glucose transport via PEP:Pyr PTS, periplasmatic | D-glucose [periplasm] + Phosphoenolpyruvate [cytosol] => D-Glucose 6-phosphate [cytosol] + Pyruvate [cytosol] | several | - | - | -
GLN_Ltex: L-glutamine diffusion extracellular to periplasm | L-glutamine [extracellular space] <=> L-glutamine [periplasm] | several | - | - | -
GLNabcpp: L-glutamine transport via ABC system, periplasmatic | ATP [cytosol] + L-glutamine [periplasm] + H2O [cytosol] => ADP [cytosol] + L-glutamine [cytosol] + H+ [cytosol] + phosphate [cytosol] | several | 3.6.3.21 | - | -
GLNt2rpp: L-glutamine reversible transport via proton symport, periplasmatic | L-glutamine [periplasm] + H+ [periplasm] <=> L-glutamine [cytosol] + H+ [cytosol] | several | - | - | -
GLTMN_GLCtex: Galantamine Glucuronide diffusion extracellular to periplasm | Galantamine Glucuronide [extracellular space] <=> Galantamine Glucuronide [periplasm] | several | - | - | -
GLTMN_GLCt2pp: Glucuronate transport in via proton symport Galantamine Glucuronide, periplasmatic | Galantamine Glucuronide [periplasm] + H+ [periplasm] => Galantamine Glucuronide [cytosol] + H+ [cytosol] | several | - | - | -
GLTMNtepp: beta-glucuronidase reaction product export Galantamine, periplasmatic | Galantamine [cytosol] => Galantamine [periplasm] | several | - | - | -
GLTMNtex: Galantamine diffusion extracellular to periplasm | Galantamine [extracellular space] <=> Galantamine [periplasm] | several | - | - | -
GLU_Ltex: L-glutamate diffusion extracellular to periplasm | L-glutamate [extracellular space] <=> L-glutamate [periplasm] | several | - | - | -
GLUabcpp: L-glutamate transport via ABC system, periplasmatic | ATP [cytosol] + L-glutamate [periplasm] + H2O [cytosol] => ADP [cytosol] + L-glutamate [cytosol] + H+ [cytosol] + phosphate [cytosol] | several | 3.6.3.21 | - | -
GLUt2pp: L-glutamate transport in via proton symport, periplasmatic | L-glutamate [periplasm] + H+ [periplasm] => L-glutamate [cytosol] + H+ [cytosol] | several | - | - | -
r1144pp: Major Facilitator (Mfs) Tcdb:2.A.18.6.3, periplasmatic | L-glutamate [periplasm] + Sodium [periplasm] => L-glutamate [cytosol] + Sodium [cytosol] | several | - | - | -
GLYASNtex: Glycyl-L-asparagine diffusion extracellular to periplasm | Glycyl-L-asparagine [extracellular space] <=> Glycyl-L-asparagine [periplasm] | several | - | - | -
GLYASNabcpp: Glycyl-L-asparagine transport via ABC system, periplasmatic | ATP [cytosol] + Glycyl-L-asparagine [periplasm] + H2O [cytosol] => ADP [cytosol] + Glycyl-L-asparagine [cytosol] + H+ [cytosol] + phosphate [cytosol] | several | - | - | -
GLYASPtex: Glycyl-L-aspartate diffusion extracellular to periplasm | Glycyl-L-aspartate [extracellular space] <=> Glycyl-L-aspartate [periplasm] | several | - | - | -